Cardiolipin Biosynthesis CL(12:0/i-21:0/i-24:0/a-25:0) (SMP0269278)

Organism: Mus musculus
Category: Metabolite Pathway / Metabolic

Summary
Cardiolipin (CL) is an important component of the inner mitochondrial membrane where it constitutes about 20% of the total lipid composition. It is essential for the optimal function of numerous enzymes that are involved in mitochondrial energy metabolism (Wikipedia). Cardiolipin biosynthesis occurs mainly in the mitochondria, but there also exists an alternative synthesis route for CDP-diacylglycerol that takes place in the endoplasmic reticulum. This second route may supplement this pathway. All membrane-localized enzymes are coloured dark green in the image. First, dihydroxyacetone phosphate (or glycerone phosphate) from glycolysis is used by the cytosolic enzyme glycerol-3-phosphate dehydrogenase [NAD(+)] to synthesize sn-glycerol 3-phosphate. Second, the mitochondrial outer membrane enzyme glycerol-3-phosphate acyltransferase esterifies an acyl-group to the sn-1 position of sn-glycerol 3-phosphate to form 1-acyl-sn-glycerol 3-phosphate (lysophosphatidic acid or LPA). Third, the enzyme 1-acyl-sn-glycerol-3-phosphate acyltransferase converts LPA into phosphatidic acid (PA or 1,2-diacyl-sn-glycerol 3-phosphate) by esterifying an acyl-group to the sn-2 position of the glycerol backbone. PA is then transferred to the inner mitochondrial membrane to continue cardiolipin synthesis. Fourth, magnesium-dependent phosphatidate cytidylyltransferase catalyzes the conversion of PA into CDP-diacylglycerol. Fifth, CDP-diacylglycerol--glycerol-3-phosphate 3-phosphatidyltransferase synthesizes phosphatidylglycerophosphate (PGP). Sixth, phosphatidylglycerophosphatase and protein-tyrosine phosphatase dephosphorylates PGP to form phosphatidylglycerol (PG). Last, cardiolipin synthase catalyzes the synthesis of cardiolipin by transferring a phosphatidyl group from a second CDP-diacylglycerol to PG. It requires a divalent metal cation cofactor.

Reactions among these elements
1. Dihydroxyacetone phosphate + NADH => Glycerol 3-phosphate + NAD; catalyst: Glycerol-3-phosphate dehydrogenase [NAD(+)], cytoplasmic (Gpd1)
2. Lauroyl-CoA + Glycerol 3-phosphate => Coenzyme A + LysoPA(12:0/0:0); catalyst: Glycerol-3-phosphate acyltransferase (Gpam), glycerol-3-phosphate acyltransferase

Proteins
Glycerol-3-phosphate dehydrogenase [NAD(+)], cytoplasmic (Gpd1, P13707); Glycerol-3-phosphate dehydrogenase [NAD(+)], cytoplasmic (Gpd1, Q5DTS5); 1-Acyl-sn-glycerol-3-phosphate acyltransferase epsilon (Agpat5, Q9D1E8); 1-acyl-sn-glycerol-3-phosphate acyltransferase epsilon (Agpat5, Q8CGN6); Phosphatidate cytidylyltransferase 2 (Cds2, Q99L43); Phosphatidate cytidylyltransferase 2 (Cds2, Q6NSU1); CDP-diacylglycerol--glycerol-3-phosphate 3-phosphatidyltransferase, mitochondrial (Pgs1, Q8BHF7); CDP-diacylglycerol--glycerol-3-phosphate 3-phosphatidyltransferase, mitochondrial (Pgs1, Q8R4R7); Phosphatidylglycerophosphatase and protein-tyrosine phosphatase 1 (Ptpmt1, Q66GT5); Phosphatidylglycerophosphatase and protein-tyrosine phosphatase 1 (Ptpmt1, Q9D622); Glycerol-3-phosphate acyltransferase; Cardiolipin synthase

Genes in the diagram
Gpam, Crls1

Metabolites
CDP-DG(i-24:0/a-25:0); Coenzyme A; Cytidine monophosphate; Cytidine triphosphate; Dihydroxyacetone phosphate; Glycerol 3-phosphate; Hydrogen Ion; Isoheneicosanoyl-CoA; Lauroyl-CoA; LysoPA(12:0/0:0); NAD; NADH; PG(16:0/16:0); Phosphate; Pyrophosphate; Water

References
PMID 3027100, PMID 3755721, PMID 3015943, PMID 1721057, PMID 16682971, PMID 16141072